# Cardiolipin Biosynthesis CL(i-12:0/15:0/i-22:0/i-22:0) (SMP0311753)

Organism: Mus musculus
Category: Metabolite Pathway / Metabolic

## Summary
Cardiolipin (CL) is an important component of the inner mitochondrial membrane where it constitutes about 20% of the total lipid composition. It is essential for the optimal function of numerous enzymes that are involved in mitochondrial energy metabolism (Wikipedia). Cardiolipin biosynthesis occurs mainly in the mitochondria, but there also exists an alternative synthesis route for CDP-diacylglycerol that takes place in the endoplasmic reticulum. This second route may supplement this pathway. All membrane-localized enzymes are coloured dark green in the image. First, dihydroxyacetone phosphate (or glycerone phosphate) from glycolysis is used by the cytosolic enzyme glycerol-3-phosphate dehydrogenase [NAD(+)] to synthesize sn-glycerol 3-phosphate. Second, the mitochondrial outer membrane enzyme glycerol-3-phosphate acyltransferase esterifies an acyl-group to the sn-1 position of sn-glycerol 3-phosphate to form 1-acyl-sn-glycerol 3-phosphate (lysophosphatidic acid or LPA). Third, the enzyme 1-acyl-sn-glycerol-3-phosphate acyltransferase converts LPA into phosphatidic acid (PA or 1,2-diacyl-sn-glycerol 3-phosphate) by esterifying an acyl-group to the sn-2 position of the glycerol backbone. PA is then transferred to the inner mitochondrial membrane to continue cardiolipin synthesis. Fourth, magnesium-dependent phosphatidate cytidylyltransferase catalyzes the conversion of PA into CDP-diacylglycerol. Fifth, CDP-diacylglycerol--glycerol-3-phosphate 3-phosphatidyltransferase synthesizes phosphatidylglycerophosphate (PGP). Sixth, phosphatidylglycerophosphatase and protein-tyrosine phosphatase dephosphorylates PGP to form phosphatidylglycerol (PG). Last, cardiolipin synthase catalyzes the synthesis of cardiolipin by transferring a phosphatidyl group from a second CDP-diacylglycerol to PG. It requires a divalent metal cation cofactor.

## Reactions among these elements
1. Dihydroxyacetone phosphate + NADH => Glycerol 3-phosphate + NAD; enzyme: Glycerol-3-phosphate dehydrogenase [NAD(+)], cytoplasmic (Gpd1)
2. Isododecanoyl-CoA + Glycerol 3-phosphate => Coenzyme A + LysoPA(i-12:0/0:0); enzyme: Glycerol-3-phosphate acyltransferase

## Proteins
Glycerol-3-phosphate dehydrogenase [NAD(+)], cytoplasmic (Gpd1, P13707); Glycerol-3-phosphate dehydrogenase [NAD(+)], cytoplasmic (Gpd1, Q5DTS5); 1-Acyl-sn-glycerol-3-phosphate acyltransferase epsilon (Agpat5, Q9D1E8); 1-acyl-sn-glycerol-3-phosphate acyltransferase epsilon (Agpat5, Q8CGN6); Phosphatidate cytidylyltransferase 2 (Cds2, Q99L43); Phosphatidate cytidylyltransferase 2 (Cds2, Q6NSU1); CDP-diacylglycerol--glycerol-3-phosphate 3-phosphatidyltransferase, mitochondrial (Pgs1, Q8BHF7); CDP-diacylglycerol--glycerol-3-phosphate 3-phosphatidyltransferase, mitochondrial (Pgs1, Q8R4R7); Phosphatidylglycerophosphatase and protein-tyrosine phosphatase 1 (Ptpmt1, Q66GT5); Phosphatidylglycerophosphatase and protein-tyrosine phosphatase 1 (Ptpmt1, Q9D622); Glycerol-3-phosphate acyltransferase; Cardiolipin synthase

## Genes in the diagram
Gpam, Crls1

## Metabolites
CDP-DG(i-22:0/i-22:0); Coenzyme A; Cytidine monophosphate; Cytidine triphosphate; Dihydroxyacetone phosphate; Glycerol 3-phosphate; Hydrogen Ion; Isododecanoyl-CoA; LysoPA(i-12:0/0:0); NAD; NADH; Pentadecanoyl-CoA; PG(16:0/16:0); Phosphate; Pyrophosphate; Water

## References
PMID 3027100, PMID 3755721, PMID 3015943, PMID 1721057, PMID 16682971, PMID 16141072